Cardiolipin Biosynthesis CL(16:1(9Z)/16:1(9Z)/18:1(11Z)/18:2(9Z,12Z)) (SMP0077736, PW078752)

Organism: Bos taurus
Category: Metabolic

Description:
Cardiolipin (CL) is an important component of the inner mitochondrial membrane where it constitutes about 20% of the total lipid composition. It is essential for the optimal function of numerous enzymes that are involved in mitochondrial energy metabolism. (Wikipedia) Cardiolipin biosynthesis occurs mainly in the mitochondria, but there also exists an alternative synthesis route for CDP-diacylglycerol that takes place in the endoplasmic reticulum. This second route may supplement this pathway. All membrane-localized enzymes are coloured dark green in the image. First, dihydroxyacetone phosphate (or glycerone phosphate) from glycolysis is used by the cytosolic enzyme glycerol-3-phosphate dehydrogenase [NAD(+)] to synthesize sn-glycerol 3-phosphate. Second, the mitochondrial outer membrane enzyme glycerol-3-phosphate acyltransferase esterifies an acyl-group to the sn-1 position of sn-glycerol 3-phosphate to form 1-acyl-sn-glycerol 3-phosphate (lysophosphatidic acid or LPA). Third, the enzyme 1-acyl-sn-glycerol-3-phosphate acyltransferase converts LPA into phosphatidic acid (PA or 1,2-diacyl-sn-glycerol 3-phosphate) by esterifying an acyl-group to the sn-2 position of the glycerol backbone. PA is then transferred to the inner mitochondrial membrane to continue cardiolipin synthesis. Fourth, magnesium-dependent phosphatidate cytidylyltransferase catalyzes the conversion of PA into CDP-diacylglycerol. Fifth, CDP-diacylglycerol--glycerol-3-phosphate 3-phosphatidyltransferase synthesizes phosphatidylglycerophosphate (PGP). Sixth, phosphatidylglycerophosphatase and protein-tyrosine phosphatase dephosphorylates PGP to form phosphatidylglycerol (PG). Last, cardiolipin synthase catalyzes the synthesis of cardiolipin by transferring a phosphatidyl group from a second CDP-diacylglycerol to PG. It requires a divalent metal cation cofactor.

Proteins:
Glycerol-3-phosphate dehydrogenase [NAD(+)], cytoplasmic (GPD1, Q5EA88); Phosphatidate cytidylyltransferase 2 (CDS2, A0JNC1); Dihydroxyacetone phosphate acyltransferase (GNPAT, A4IF87); CDP-diacylglycerol--glycerol-3-phosphate 3-phosphatidyltransferase, mitochondrial (PGS1, Q2KJ28); CRLS1 protein (CRLS1, A5PJS7); Protein tyrosine phosphatase, mitochondrial 1 (PTPMT1, Q2NKZ7); 1-acyl-sn-glycerol-3-phosphate acyltransferase delta (AGPAT4, Q5E9R2)

Metabolites:
CDP-DG(16:1(9Z)/16:1(9Z)); CDP-DG(18:1(11Z)/18:2(9Z,12Z)); CL(16:1(9Z)/16:1(9Z)/18:1(11Z)/18:2(9Z,12Z)); Coenzyme A; Cytidine monophosphate; Cytidine triphosphate; Dihydroxyacetone phosphate; Glycerol 3-phosphate; Hydrogen Ion; LPA(16:1(9Z)/0:0); NAD; NADH; PA(16:1(9Z)/16:1(9Z)); PG(16:1(9Z)/16:1(9Z)); PGP(16:1(9Z)/16:1(9Z)); Palmitoleyl-CoA; Phosphate; Pyrophosphate; Water

Steps:
1. NADH + Dihydroxyacetone phosphate + Hydrogen Ion => NAD + Glycerol 3-phosphate; catalyst: Glycerol-3-phosphate dehydrogenase [NAD(+)], cytoplasmic (GPD1)
2. Palmitoleyl-CoA + Glycerol 3-phosphate => Coenzyme A + LPA(16:1(9Z)/0:0); catalyst: Dihydroxyacetone phosphate acyltransferase (GNPAT)
3. LPA(16:1(9Z)/0:0) + Palmitoleyl-CoA => Coenzyme A + PA(16:1(9Z)/16:1(9Z)); catalyst: 1-acyl-sn-glycerol-3-phosphate acyltransferase delta (AGPAT4)
4. Transport: PA(16:1(9Z)/16:1(9Z)) [Mitochondrial Outer Membrane] => PA(16:1(9Z)/16:1(9Z)) [Mitochondrial Inner Membrane]
5. Cytidine triphosphate + PA(16:1(9Z)/16:1(9Z)) => CDP-DG(16:1(9Z)/16:1(9Z)) + Pyrophosphate; catalyst: Phosphatidate cytidylyltransferase 2 (CDS2); EC 2.7.7.41
6. CDP-DG(16:1(9Z)/16:1(9Z)) + Glycerol 3-phosphate => Cytidine monophosphate + PGP(16:1(9Z)/16:1(9Z)); catalyst: CDP-diacylglycerol--glycerol-3-phosphate 3-phosphatidyltransferase, mitochondrial (PGS1); EC 2.7.8.5
7. PGP(16:1(9Z)/16:1(9Z)) + Water => PG(16:1(9Z)/16:1(9Z)) + Phosphate; catalyst: Protein tyrosine phosphatase, mitochondrial 1 (PTPMT1)
8. PG(16:1(9Z)/16:1(9Z)) + CDP-DG(18:1(11Z)/18:2(9Z,12Z)) => Cytidine monophosphate + CL(16:1(9Z)/16:1(9Z)/18:1(11Z)/18:2(9Z,12Z)); catalyst: CRLS1 protein (CRLS1)

Linked pathways:
Glycolysis via Dihydroxyacetone phosphate